Lysine metabolism in Streptococcus pasteurianus 651 SPAS 0 477 18720
Subsystem of AGORA2 Streptococcus pasteurianus 651 SPAS 0 477 18720, a genome-scale metabolic model of Streptococcus pasteurianus 651 SPAS 0 477 18720, version 2.01. It holds 4 reactions and 3 genes.

reaction | equation | compartment | EC | gene rule | PMID
Acetyl-L,L-diaminopimelate aminotransferase | 2-Oxoglutarate + N6-Acetyl-LL-2,6-diaminoheptanedioate ⇌ N Acetyl L 2 amino 6 oxopimelate + L-glutamate | cytosol | 2.6.1.- | ADI20_RS08430 | -
N-acetyl-L,L-diaminopimelate deacetylase irreversible | H2O + N6-Acetyl-LL-2,6-diaminoheptanedioate → LL-2,6-Diaminoheptanedioate + Acetate | cytosol | - | ADI20_RS06650 | -
diaminopimelate decarboxylase | meso-2,6-Diaminoheptanedioate + H+ → CO2 + L-lysine | cytosol | 4.1.1.20 | ADI20_RS04030 | -
L-2-Amino-6-oxopimelate conversion to 2,3,4,5-Tetrahydrodipicolinate (spontaneous) | L-2-Amino-6-oxopimelate → H2O + H+ + 2,3,4,5-Tetrahydrodipicolinate | cytosol | - | - | -